# Teichoic acid biosynthesis - Microbacterium sp. SGAir0570
KEGG pathway mics00552
Organism: Microbacterium sp. SGAir0570 (Prokaryotes > Bacteria > Actinomycetota > Microbacterium)
Projected from a reference pathway through KEGG orthologs, so not all of it need apply to this organism.
Class: Metabolism > Glycan biosynthesis and metabolism

Teichoic acids (TAs) are a class of cell surface glycopolymers found in the cell wall of Gram-positive bacteria. They are anionic polymers consisting of glycerol phosphate (GroP) or ribitol phosphate (RboP) repeat units linked by phosphodiester bonds. There are two types of teichoic acids: wall teichoic acid (WTA), which is attached to peptidoglycan by a disaccharide linkage unit, and lipoteichoic acid (LTA), which is attached to the plasma membrane by the Glc-DAG anchor. The repat units of both WTA and LTA may further be modified by glycosyl residues and/or D-alanine esters, generating structural variations.

Reactions
di-trans,poly-cis-Undecaprenyl diphosphate => di-trans,poly-cis-Undecaprenyl phosphate. di-trans,poly-cis-Undecaprenyl diphosphate + H2O <=> di-trans,poly-cis-Undecaprenyl phosphate + Orthophosphate (R05627, EC 3.6.1.27). Catalysed by undecaprenyl-diphosphatase: C1N74_08425.
UDP-N-acetyl-D-glucosamine + di-trans,poly-cis-Undecaprenyl phosphate => N-Acetyl-alpha-D-glucosaminyl-diphospho-ditrans,octacis-undecaprenol. UDP-N-acetyl-D-glucosamine + di-trans,poly-cis-Undecaprenyl phosphate <=> N-Acetyl-alpha-D-glucosaminyl-diphospho-ditrans,octacis-undecaprenol + UMP (R12859, EC 2.7.8.33). Catalysed by UDP-GlcNAc:undecaprenyl-phosphate/decaprenyl-phosphate GlcNAc-1-phosphate transferase: C1N74_11455.
CDP-glycerol + 4-O-[(2R)-1-Glycerophospho]-N-acetyl-beta-D-mannosaminyl-(1->4)-N-acetyl-alpha-D-glucosaminyl-diphospho-ditrans,octacis-undecaprenol => PolyGroP-WTA. n CDP-glycerol + 4-O-[(2R)-1-Glycerophospho]-N-acetyl-beta-D-mannosaminyl-(1->4)-N-acetyl-alpha-D-glucosaminyl-diphospho-ditrans,octacis-undecaprenol <=> n CMP + PolyGroP-WTA (R12861, EC 2.7.8.12). Catalysed by CDP-glycerol glycerophosphotransferase: C1N74_06955.

Compounds on the reference map, across all species
UDP-N-acetyl-alpha-D-glucosamine; Choline; D-Alanine; CDP-choline; Phosphatidylglycerol; CDP-glycerol; Choline phosphate; 1,2-Diacyl-sn-glycerol; CDP-ribitol; di-trans,poly-cis-Undecaprenyl diphosphate; UDP-2-acetamido-4-dehydro-2,6-dideoxyglucose; di-trans,poly-cis-Undecaprenyl phosphate; N-Acetyl-beta-D-mannosaminyl-(1->4)-N-acetyl-alpha-D-glucosaminyl-diphospho-ditrans,octacis-undecaprenol; UDP-D-glucose; UDP-D-galactose; UDP-N-acetyl-D-glucosamine; UDP-N-acetyl-D-galactosamine; UDP-N-acetyl-D-mannosamine; beta-GlcNAc-P-undecaprenol; N-Acetyl-alpha-D-glucosaminyl-diphospho-ditrans,octacis-undecaprenol; 4-O-[(2R)-1-Glycerophospho]-N-acetyl-beta-D-mannosaminyl-(1->4)-N-acetyl-alpha-D-glucosaminyl-diphospho-ditrans,octacis-undecaprenol; PolyGroP-WTA; alpha-Glycosylated WTA; Und-PP-GlcNAc-ManNAc-GroP-RboP; PolyRboP-WTA; beta-Glycosylated WTA; (Ala)1 (Glc)1 (GlcNAc)1 (Gro)1 (ManNAc)1 (Rib-ol)2 (*)1 (P)3 (PP-Und)1; (GlcNAc)1 (Gro)2 (ManNAc)1 (P)2 (PP-Und)1; (GlcNAc)1 (Gro)2 (ManNAc)1 (Rib-ol)1 (*)1 (P)3 (PP-Und)1; alpha-O-GlcNAcylated WTA; (Ala)1 (GlcNAc)2 (Gro)2 (ManNAc)1 (Rib-ol)1 (*)1 (P)3 (PP-Und)1; beta-O-GlcNAcylated WTA; (Ala)1 (GlcNAc)2 (Gro)2 (ManNAc)1 (Rib-ol)1 (*)1 (P)3 (PP-Und)1; (GlcNAc)2 (Gro)2 (ManNAc)1 (Rib-ol)1 (*)1 (P)3 (PP-Und)1; (Ala)1 (GlcNAc)2 (Gro)2 (ManNAc)1 (Rib-ol)1 (*)1 (P)3 (PP-Und)1; (Ala)1 (Glc)1 (GlcNAc)1 (Gro)2 (ManNAc)1 (*)1 (P)2 (PP-Und)1; beta-Glc-DAG; Glc2-DAG; GroP-Glc2DAG; Polyglycerolphosphate lipoteichoic acid; (DAG)1 (Glc)2 (GlcNAc)1 (Gro)2 (*)1 (P)2; (Ala)1 (DAG)1 (Glc)2 (GlcNAc)1 (Gro)2 (*)1 (P)2; alpha-Glc-DAG; GalGlc-DAG; GroP-Gal-Glc-DAG; Polyglycerolphosphate lipoteichoic acid; Und-P-Gal; (DAG)1 (Gal)2 (Glc)1 (Gro)2 (*)1 (P)2; (Ala)1 (DAG)1 (Gal)2 (Glc)1 (Gro)2 (*)1 (P)2; UDP-AATGal; (FucNAc4N)1 (PP-Und)1; (FucNAc4N)1 (Glc)1 (PP-Und)1; (FucNAc4N)1 (Glc)1 (Rib-ol)1 (P)1 (PP-Und)1; (FucNAc4N)1 (GalNAc)1 (Glc)1 (Rib-ol)1 (P)1 (PP-Und)1; (FucNAc4N)1 (GalNAc)2 (Glc)1 (Rib-ol)1 (P)1 (PP-Und)1; (Cho)1 (FucNAc4N)1 (GalNAc)2 (Glc)1 (Rib-ol)1 (P)2 (PP-Und)1; (Cho)2 (FucNAc4N)1 (GalNAc)2 (Glc)1 (Rib-ol)1 (P)3 (PP-Und)1; (Cho)4 (FucNAc4N)2 (GalNAc)4 (Glc)2 (Rib-ol)2 (*)1 (P)6 (PP-Und)1; (Cho)4 (DAG)1 (FucNAc4N)2 (GalNAc)4 (Glc)3 (Rib-ol)2 (*)1 (P)6

Related pathways
Glycerolipid metabolism; Terpenoid backbone biosynthesis
